One subsystem of Path2Models BMID000000141988, a genome-scale metabolic model of Variovorax paradoxus (strain EPS): 6 reactions and 10 genes.
The model assigns no subsystems; reactions are grouped by the KEGG pathway of their KEGG reaction, so a group may be only a fragment of its pathway. Arrows are two-way because the pipeline did not curate directions.

reaction | equation | compartment | EC | gene rule | PMID
Protocatechuate:oxygen 3,4-oxidoreductase (decyclizing) | 2 H(+) + 3-carboxy-cis,cis-muconate(3-) <-> 3,4-dihydroxybenzoate + dioxygen | intracellular | 1.13.11.3 | Varpa_5171 or Varpa_5172 or MetaCyc_GHGJ_5227_MONOMER or MetaCyc_GHGJ_5228_MONOMER | -
salicylate,NADH:oxygen oxidoreductase (1-hydroxylating, decarboxylating) | 2 H(+) + NADH(2-) + salicylate + dioxygen <-> CO(2) + catechol + H2O + NAD(+) | intracellular | 1.14.13.1 | Varpa_0370 or Varpa_1598 or Varpa_3585 or Varpa_5098 or MetaCyc_GHGJ_1611_MONOMER | -
1-hydroxy-2-naphthoate,NADH:oxygen oxidoreductase (2-hydroxylating, decarboxylating) | 2 H(+) + NADH(2-) + 1-hydroxy-2-naphthoate + dioxygen <-> CO(2) + H2O + NAD(+) + naphthalene-1,2-diol | intracellular | 1.14.13.1, 1.14.13.135 | Varpa_0370 or Varpa_1598 or Varpa_3585 or Varpa_5098 | -
phenanthrene 9,10-monooxygenase | H2O + 9,10-epoxy-9,10-dihydrophenanthrene + NAD(+) <-> H(+) + NADH(2-) + phenanthrene + dioxygen | intracellular | 1.14.13.- | Varpa_4372 | -
R05655 | H2O + 1-phenanthrol + NAD(+) <-> H(+) + NADH(2-) + phenanthrene + dioxygen | intracellular | 1.14.13.- | Varpa_4372 | -
phenanthrene 1,2-monooxygenase | H2O + 1,2-epoxy-1,2-dihydrophenanthrene + NAD(+) <-> H(+) + NADH(2-) + phenanthrene + dioxygen | intracellular | 1.14.13.- | Varpa_4372 | -

Subsystem: Polycyclic aromatic hydrocarbon degradation